AGORA2 Bifidobacterium mongoliense DSM 21395: Glycine, serine, alanine, and threonine metabolism
Organism: Bifidobacterium mongoliense DSM 21395
16 reactions and 18 genes.

- L-aspartate + ATP => 4-Phospho-L-aspartate + ADP in the cytosol. aspartate kinase, irreversible, encoded by 547043.8.486.peg or 547043.8.487.peg.
- L-Aspartate 4-semialdehyde + NADP+ + phosphate <=> 4-Phospho-L-aspartate + H+ + NADPH in the cytosol. aspartate-semialdehyde dehydrogenase (EC 1.2.1.11), encoded by 547043.8.485_2.peg. MetaNetX MNXR832.
- Choline + NAD+ => betaine aldehyde + H+ + NADH in the cytosol. choline dehydrogenase (EC 1.1.1.-, 1.1.1.1), encoded by g.239961.CDS.1560. Rhea 33054; KEGG R08557; MetaNetX MNXR96697.
- S-Aminomethyldihydrolipoylprotein + 5,6,7,8-Tetrahydrofolate => Dihydrolipolprotein + 5,10-Methylenetetrahydrofolate + Ammonium in the cytosol. glycine cleavage complex (EC 2.1.2.10), encoded by unknown gene and g.239961.CDS.609. MetaNetX MNXR82977.
- Dihydrolipolprotein + NAD+ => H+ + Lipoylprotein + NADH in the cytosol. glycine-cleavage complex (EC 1.8.1.4), encoded by (g.239961.CDS.609 and unknown genes and g.239961.CDS.609 and unknown gene). MetaNetX MNXR2572.
- L-serine + 5,6,7,8-Tetrahydrofolate <=> Glycine + H2O + 5,10-Methylenetetrahydrofolate in the cytosol. Glycine Hydroxymethyltransferase, Reversible (EC 2.1.2.1), encoded by 547043.8.1303.peg. Rhea 15484; KEGG R00945; MetaNetX MNXR100142.
- L-homoserine + NAD+ <=> L-Aspartate 4-semialdehyde + H+ + NADH in the cytosol. homoserine dehydrogenase (NADH) (EC 1.1.1.3), encoded by 547043.8.1693.peg. MetaNetX MNXR3044.
- L-homoserine + NADP+ <=> L-Aspartate 4-semialdehyde + H+ + NADPH in the cytosol. homoserine dehydrogenase (NADPH) (EC 1.1.1.3), encoded by 547043.8.1693.peg. MetaNetX MNXR3045.
- ATP + L-homoserine => ADP + H+ + O-phosphonato-L-homoserine(2-) in the cytosol. homoserine kinase (EC 2.7.1.39), encoded by 547043.8.1694_6.peg or 547043.8.239_6.peg. Rhea 13988; KEGG R01771; MetaNetX MNXR100737.
- H2O + O-phosphonato-L-homoserine(2-) => phosphate + L-threonine in the cytosol. Threonine Synthase (EC 4.2.3.1), encoded by 547043.8.1304.peg. KEGG R01466; MetaNetX MNXR104846.
- L-threonine => Acetaldehyde + Glycine in the cytosol. Threonine aldolase, encoded by 547043.8.41.peg.
- L-threonine => 2-Oxobutanoate + Ammonium in the cytosol. L-Threonine Deaminase (EC 4.3.1.19), encoded by 547043.8.1884_2.peg. KEGG R00996; MetaNetX MNXR104714.
- 3-Phospho-D-glycerate + NAD+ <=> 3-phosphonatooxypyruvate(3-) + H+ + NADH in the cytosol. 3-Phospho-D-glycerateNAD+ 2-oxidoreductase (EC 1.1.1.95), encoded by 547043.8.1379.peg or 547043.8.305.peg or 547043.8.646.peg. MetaNetX MNXR4184.
- 3-phosphonatooxypyruvate(3-) + L-glutamate => 2-Oxoglutarate + O-Phospho-L-serine in the cytosol. Phosphoserine Transaminase (EC 2.6.1.52), encoded by 547043.8.218_2.peg. Rhea 14332; KEGG R04173; MetaNetX MNXR103225.
- H2O + O-Phospho-L-serine => phosphate + L-serine in the cytosol. Phosphoserine Phosphatase (L-Serine) (EC 3.1.3.3), encoded by 547043.8.22_4.peg. Rhea 21211; KEGG R00582; MetaNetX MNXR103260.
- D-serine => Ammonium + Pyruvate in the cytosol. d_Serine deaminase (EC 4.3.1.18), encoded by g.239961.CDS.1310. MetaNetX MNXR84189.